A KEGG organism pathway
Organism: Devosia rhodophyticola (Prokaryotes > Bacteria > Alphaproteobacteria > Devosia) (part 1 of 7)
The steps and any description are KEGG's general ones. This genome's genes are matched to them by orthology.

## Reaction sequence 1
Step 1: Acetyl-[acyl-carrier protein] + Malonyl-[acyl-carrier protein] <=> Acetoacetyl-[acp]. Acetyl-[acyl-carrier protein] + Malonyl-[acyl-carrier protein] <=> Acetoacetyl-[acp] + CO2 + Acyl-carrier protein (R04355, EC 2.3.1.179, 2.3.1.41). Catalysed by 3-oxoacyl-[acyl-carrier-protein] synthase I: fabB (PSQ90_07585); 3-oxoacyl-[acyl-carrier-protein] synthase II: fabF (PSQ90_15200).
Step 2: Acetoacetyl-[acp] <=> (3R)-3-Hydroxybutanoyl-[acyl-carrier protein]. (3R)-3-Hydroxybutanoyl-[acyl-carrier protein] + NADP+ <=> Acetoacetyl-[acp] + NADPH + H+ (R04533, EC 1.1.1.100). Catalysed by 3-oxoacyl-[acyl-carrier protein] reductase: PSQ90_04440, fabG (PSQ90_15190).
Step 3: (3R)-3-Hydroxybutanoyl-[acyl-carrier protein] <=> But-2-enoyl-[acyl-carrier protein]. (3R)-3-Hydroxybutanoyl-[acyl-carrier protein] <=> But-2-enoyl-[acyl-carrier protein] + H2O (R04428, EC 4.2.1.59). Catalysed by 3-hydroxyacyl-[acyl-carrier protein] dehydratase / trans-2-decenoyl-[acyl-carrier protein] isomerase: fabA (PSQ90_07580); 3-hydroxyacyl-[acyl-carrier-protein] dehydratase: fabZ (PSQ90_16980).
Step 4: But-2-enoyl-[acyl-carrier protein] <=> Butyryl-[acp]. Butyryl-[acp] + NAD+ <=> But-2-enoyl-[acyl-carrier protein] + NADH + H+ (R04429, EC 1.3.1.9). Catalysed by enoyl-[acyl-carrier protein] reductase I: fabI (PSQ90_12615). Alternatively: Butyryl-[acp] + NADP+ <=> But-2-enoyl-[acyl-carrier protein] + NADPH + H+ (R04430, EC 1.3.1.10). Catalysed by enoyl-[acyl-carrier protein] reductase I: fabI.
Step 5: Butyryl-[acp] + Malonyl-[acyl-carrier protein] <=> 3-Oxohexanoyl-[acp]. Butyryl-[acp] + Malonyl-[acyl-carrier protein] <=> 3-Oxohexanoyl-[acp] + CO2 + Acyl-carrier protein (R04952, EC 2.3.1.179, 2.3.1.41). Catalysed by 3-oxoacyl-[acyl-carrier-protein] synthase I: fabB; 3-oxoacyl-[acyl-carrier-protein] synthase II: fabF.
Step 6: 3-Oxohexanoyl-[acp] <=> (3R)-3-Hydroxyhexanoyl-[acyl-carrier protein]. (3R)-3-Hydroxyhexanoyl-[acyl-carrier protein] + NADP+ <=> 3-Oxohexanoyl-[acp] + NADPH + H+ (R04953, EC 1.1.1.100). Catalysed by 3-oxoacyl-[acyl-carrier protein] reductase: PSQ90_04440, fabG.
Step 7: (3R)-3-Hydroxyhexanoyl-[acyl-carrier protein] <=> trans-Hex-2-enoyl-[acp]. (3R)-3-Hydroxyhexanoyl-[acyl-carrier protein] <=> trans-Hex-2-enoyl-[acp] + H2O (R04954, EC 4.2.1.59). Catalysed by 3-hydroxyacyl-[acyl-carrier protein] dehydratase / trans-2-decenoyl-[acyl-carrier protein] isomerase: fabA; 3-hydroxyacyl-[acyl-carrier-protein] dehydratase: fabZ.
Step 8: trans-Hex-2-enoyl-[acp] <=> Hexanoyl-[acp]. Hexanoyl-[acp] + NAD+ <=> trans-Hex-2-enoyl-[acp] + NADH + H+ (R04955, EC 1.3.1.9). Catalysed by enoyl-[acyl-carrier protein] reductase I: fabI. Alternatively: Hexanoyl-[acp] + NADP+ <=> trans-Hex-2-enoyl-[acp] + NADPH + H+ (R04956, EC 1.3.1.10). Catalysed by enoyl-[acyl-carrier protein] reductase I: fabI.
Step 9: Hexanoyl-[acp] + Malonyl-[acyl-carrier protein] <=> 3-Oxooctanoyl-[acp]. Hexanoyl-[acp] + Malonyl-[acyl-carrier protein] <=> 3-Oxooctanoyl-[acp] + CO2 + Acyl-carrier protein (R04957, EC 2.3.1.179, 2.3.1.41). Catalysed by 3-oxoacyl-[acyl-carrier-protein] synthase I: fabB; 3-oxoacyl-[acyl-carrier-protein] synthase II: fabF.
Step 10: 3-Oxooctanoyl-[acp] <=> (3R)-3-Hydroxyoctanoyl-[acyl-carrier protein]. (3R)-3-Hydroxyoctanoyl-[acyl-carrier protein] + NADP+ <=> 3-Oxooctanoyl-[acp] + NADPH + H+ (R04536, EC 1.1.1.100). Catalysed by 3-oxoacyl-[acyl-carrier protein] reductase: PSQ90_04440, fabG.
Step 11: (3R)-3-Hydroxyoctanoyl-[acyl-carrier protein] <=> trans-Oct-2-enoyl-[acp]. (3R)-3-Hydroxyoctanoyl-[acyl-carrier protein] <=> trans-Oct-2-enoyl-[acp] + H2O (R04537, EC 4.2.1.59). Catalysed by 3-hydroxyacyl-[acyl-carrier protein] dehydratase / trans-2-decenoyl-[acyl-carrier protein] isomerase: fabA; 3-hydroxyacyl-[acyl-carrier-protein] dehydratase: fabZ.
Step 12: trans-Oct-2-enoyl-[acp] <=> Octanoyl-[acp]. Octanoyl-[acp] + NAD+ <=> trans-Oct-2-enoyl-[acp] + NADH + H+ (R04958, EC 1.3.1.9). Catalysed by enoyl-[acyl-carrier protein] reductase I: fabI. Alternatively: Octanoyl-[acp] + NADP+ <=> trans-Oct-2-enoyl-[acp] + NADPH + H+ (R04959, EC 1.3.1.10). Catalysed by enoyl-[acyl-carrier protein] reductase I: fabI.
Step 13: Octanoyl-[acp] + Malonyl-[acyl-carrier protein] <=> 3-Oxodecanoyl-[acp]. Octanoyl-[acp] + Malonyl-[acyl-carrier protein] <=> 3-Oxodecanoyl-[acp] + CO2 + Acyl-carrier protein (R04960, EC 2.3.1.179, 2.3.1.41). Catalysed by 3-oxoacyl-[acyl-carrier-protein] synthase I: fabB; 3-oxoacyl-[acyl-carrier-protein] synthase II: fabF.
Step 14: 3-Oxodecanoyl-[acp] <=> (3R)-3-Hydroxydecanoyl-[acyl-carrier protein]. (3R)-3-Hydroxydecanoyl-[acyl-carrier protein] + NADP+ <=> 3-Oxodecanoyl-[acp] + NADPH (R04534, EC 1.1.1.100). Catalysed by 3-oxoacyl-[acyl-carrier protein] reductase: PSQ90_04440, fabG.
Step 15: (3R)-3-Hydroxydecanoyl-[acyl-carrier protein] <=> trans-Dec-2-enoyl-[acp]. (3R)-3-Hydroxydecanoyl-[acyl-carrier protein] <=> trans-Dec-2-enoyl-[acp] + H2O (R04535, EC 4.2.1.59). Catalysed by 3-hydroxyacyl-[acyl-carrier protein] dehydratase / trans-2-decenoyl-[acyl-carrier protein] isomerase: fabA; 3-hydroxyacyl-[acyl-carrier-protein] dehydratase: fabZ.
Step 16: trans-Dec-2-enoyl-[acp] <=> Decanoyl-[acp]. Decanoyl-[acp] + NAD+ <=> trans-Dec-2-enoyl-[acp] + NADH + H+ (R04961, EC 1.3.1.9). Catalysed by enoyl-[acyl-carrier protein] reductase I: fabI. Alternatively: Decanoyl-[acp] + NADP+ <=> trans-Dec-2-enoyl-[acp] + NADPH + H+ (R04962, EC 1.3.1.10). Catalysed by enoyl-[acyl-carrier protein] reductase I: fabI.
Step 17: Decanoyl-[acp] + Malonyl-[acyl-carrier protein] <=> 3-Oxododecanoyl-[acp]. Decanoyl-[acp] + Malonyl-[acyl-carrier protein] <=> 3-Oxododecanoyl-[acp] + CO2 + Acyl-carrier protein (R04963, EC 2.3.1.179, 2.3.1.41). Catalysed by 3-oxoacyl-[acyl-carrier-protein] synthase I: fabB; 3-oxoacyl-[acyl-carrier-protein] synthase II: fabF.
Step 18: 3-Oxododecanoyl-[acp] <=> (3R)-3-Hydroxydodecanoyl-[acyl-carrier protein]. (3R)-3-Hydroxydodecanoyl-[acyl-carrier protein] + NADP+ <=> 3-Oxododecanoyl-[acp] + NADPH + H+ (R04964, EC 1.1.1.100). Catalysed by 3-oxoacyl-[acyl-carrier protein] reductase: PSQ90_04440, fabG.
Step 19: (3R)-3-Hydroxydodecanoyl-[acyl-carrier protein] <=> trans-Dodec-2-enoyl-[acp]. (3R)-3-Hydroxydodecanoyl-[acyl-carrier protein] <=> trans-Dodec-2-enoyl-[acp] + H2O (R04965, EC 4.2.1.59). Catalysed by 3-hydroxyacyl-[acyl-carrier protein] dehydratase / trans-2-decenoyl-[acyl-carrier protein] isomerase: fabA; 3-hydroxyacyl-[acyl-carrier-protein] dehydratase: fabZ.
Step 20: trans-Dodec-2-enoyl-[acp] <=> Dodecanoyl-[acyl-carrier protein]. Dodecanoyl-[acyl-carrier protein] + NAD+ <=> trans-Dodec-2-enoyl-[acp] + NADH + H+ (R04724, EC 1.3.1.9). Catalysed by enoyl-[acyl-carrier protein] reductase I: fabI. Alternatively: Dodecanoyl-[acyl-carrier protein] + NADP+ <=> trans-Dodec-2-enoyl-[acp] + NADPH + H+ (R04725, EC 1.3.1.10). Catalysed by enoyl-[acyl-carrier protein] reductase I: fabI.
Step 21: Dodecanoyl-[acyl-carrier protein] + Malonyl-[acyl-carrier protein] <=> 3-Oxotetradecanoyl-[acp]. Dodecanoyl-[acyl-carrier protein] + Malonyl-[acyl-carrier protein] <=> 3-Oxotetradecanoyl-[acp] + CO2 + Acyl-carrier protein (R04726, EC 2.3.1.179, 2.3.1.41). Catalysed by 3-oxoacyl-[acyl-carrier-protein] synthase I: fabB; 3-oxoacyl-[acyl-carrier-protein] synthase II: fabF.
Step 22: 3-Oxotetradecanoyl-[acp] <=> (3R)-3-Hydroxytetradecanoyl-[acyl-carrier protein]. (3R)-3-Hydroxytetradecanoyl-[acyl-carrier protein] + NADP+ <=> 3-Oxotetradecanoyl-[acp] + NADPH + H+ (R04566, EC 1.1.1.100). Catalysed by 3-oxoacyl-[acyl-carrier protein] reductase: PSQ90_04440, fabG.
Step 23: (3R)-3-Hydroxytetradecanoyl-[acyl-carrier protein] <=> trans-Tetradec-2-enoyl-[acp]. (3R)-3-Hydroxytetradecanoyl-[acyl-carrier protein] <=> trans-Tetradec-2-enoyl-[acp] + H2O (R04568, EC 4.2.1.59). Catalysed by 3-hydroxyacyl-[acyl-carrier protein] dehydratase / trans-2-decenoyl-[acyl-carrier protein] isomerase: fabA; 3-hydroxyacyl-[acyl-carrier-protein] dehydratase: fabZ.
Step 24: trans-Tetradec-2-enoyl-[acp] <=> Tetradecanoyl-[acp]. Tetradecanoyl-[acp] + NAD+ <=> trans-Tetradec-2-enoyl-[acp] + NADH + H+ (R04966, EC 1.3.1.9). Catalysed by enoyl-[acyl-carrier protein] reductase I: fabI. Alternatively: Tetradecanoyl-[acp] + NADP+ <=> trans-Tetradec-2-enoyl-[acp] + NADPH + H+ (R04967, EC 1.3.1.10). Catalysed by enoyl-[acyl-carrier protein] reductase I: fabI.
Step 25: Tetradecanoyl-[acp] + Malonyl-[acyl-carrier protein] <=> 3-Oxohexadecanoyl-[acp]. Tetradecanoyl-[acp] + Malonyl-[acyl-carrier protein] <=> 3-Oxohexadecanoyl-[acp] + CO2 + Acyl-carrier protein (R04968, EC 2.3.1.179, 2.3.1.41). Catalysed by 3-oxoacyl-[acyl-carrier-protein] synthase I: fabB; 3-oxoacyl-[acyl-carrier-protein] synthase II: fabF.
Step 26: 3-Oxohexadecanoyl-[acp] <=> (3R)-3-Hydroxypalmitoyl-[acyl-carrier protein]. (3R)-3-Hydroxypalmitoyl-[acyl-carrier protein] + NADP+ <=> 3-Oxohexadecanoyl-[acp] + NADPH + H+ (R04543, EC 1.1.1.100). Catalysed by 3-oxoacyl-[acyl-carrier protein] reductase: PSQ90_04440, fabG.
Step 27: (3R)-3-Hydroxypalmitoyl-[acyl-carrier protein] <=> trans-Hexadec-2-enoyl-[acp]. (3R)-3-Hydroxypalmitoyl-[acyl-carrier protein] <=> trans-Hexadec-2-enoyl-[acp] + H2O (R04544, EC 4.2.1.59). Catalysed by 3-hydroxyacyl-[acyl-carrier protein] dehydratase / trans-2-decenoyl-[acyl-carrier protein] isomerase: fabA; 3-hydroxyacyl-[acyl-carrier-protein] dehydratase: fabZ.
Step 28: trans-Hexadec-2-enoyl-[acp] <=> Hexadecanoyl-[acp]. Hexadecanoyl-[acp] + NAD+ <=> trans-Hexadec-2-enoyl-[acp] + NADH + H+ (R04969, EC 1.3.1.9). Catalysed by enoyl-[acyl-carrier protein] reductase I: fabI. Alternatively: Hexadecanoyl-[acp] + NADP+ <=> trans-Hexadec-2-enoyl-[acp] + NADPH + H+ (R04970, EC 1.3.1.10). Catalysed by enoyl-[acyl-carrier protein] reductase I: fabI.

## Reaction sequence 2
Step 1: beta-D-Glucose 6-phosphate <=> D-Glucono-1,5-lactone 6-phosphate. beta-D-Glucose 6-phosphate + NADP+ <=> D-Glucono-1,5-lactone 6-phosphate + NADPH + H+ (R02736, EC 1.1.1.363, 1.1.1.49). Catalysed by glucose-6-phosphate 1-dehydrogenase: zwf (PSQ90_03720). Alternatively: beta-D-Glucose 6-phosphate + NAD+ <=> D-Glucono-1,5-lactone 6-phosphate + NADH + H+ (R10907, EC 1.1.1.363). Catalysed by glucose-6-phosphate 1-dehydrogenase: zwf.
Step 2: D-Glucono-1,5-lactone 6-phosphate <=> 6-Phospho-D-gluconate. D-Glucono-1,5-lactone 6-phosphate + H2O <=> 6-Phospho-D-gluconate (R02035, EC 3.1.1.31). Catalysed by 6-phosphogluconolactonase: pgl (PSQ90_03715); 6-phosphogluconolactonase: PSQ90_09155, PSQ90_10510.
Step 3: 6-Phospho-D-gluconate <=> D-Ribulose 5-phosphate. 6-Phospho-D-gluconate + NADP+ <=> D-Ribulose 5-phosphate + CO2 + NADPH + H+ (R01528, EC 1.1.1.44). Catalysed by 6-phosphogluconate dehydrogenase: gnd (PSQ90_12405), gndA (PSQ90_14565). Alternatively: 6-Phospho-D-gluconate + NAD+ <=> D-Ribulose 5-phosphate + CO2 + NADH + H+ (R10221, EC 1.1.1.343). Catalysed by 6-phosphogluconate dehydrogenase: gnd, gndA.
Step 4: D-Ribulose 5-phosphate <=> D-Xylulose 5-phosphate (R01529, EC 5.1.3.1). Catalysed by ribulose-phosphate 3-epimerase: rpe (PSQ90_14485).
Step 5: From the product of step 3: D-Ribulose 5-phosphate <=> D-Ribose 5-phosphate. D-Ribose 5-phosphate <=> D-Ribulose 5-phosphate (R01056, EC 5.3.1.6). Catalysed by ribose 5-phosphate isomerase A: rpiA (PSQ90_02495).
Step 6: D-Ribose 5-phosphate + D-Xylulose 5-phosphate <=> Sedoheptulose 7-phosphate + D-Glyceraldehyde 3-phosphate. Sedoheptulose 7-phosphate + D-Glyceraldehyde 3-phosphate <=> D-Ribose 5-phosphate + D-Xylulose 5-phosphate (R01641, EC 2.2.1.1). Catalysed by transketolase: PSQ90_00690, PSQ90_00695, tkt (PSQ90_11440).
Step 7: Sedoheptulose 7-phosphate + D-Glyceraldehyde 3-phosphate <=> D-Erythrose 4-phosphate + D-Fructose 6-phosphate (R08575, EC 2.2.1.2). Catalysed by transaldolase: fsa (PSQ90_04060).
Step 8: D-Erythrose 4-phosphate + D-Xylulose 5-phosphate <=> D-Fructose 6-phosphate + D-Glyceraldehyde 3-phosphate. D-Fructose 6-phosphate + D-Glyceraldehyde 3-phosphate <=> D-Erythrose 4-phosphate + D-Xylulose 5-phosphate (R01067, EC 2.2.1.1). Catalysed by transketolase: PSQ90_00690, PSQ90_00695, tkt.
Step 9: D-Fructose 6-phosphate <=> alpha-D-Glucose 6-phosphate. alpha-D-Glucose 6-phosphate <=> D-Fructose 6-phosphate (R13199, EC 5.3.1.9). Catalysed by glucose-6-phosphate isomerase: pgi (PSQ90_16005).
Step 10: alpha-D-Glucose 6-phosphate <=> beta-D-Glucose 6-phosphate (R02739, EC 5.3.1.9). Catalysed by glucose-6-phosphate isomerase: pgi.

## Reaction sequence 3
Step 1: Pyruvate <=> (S)-2-Acetolactate. (S)-2-Acetolactate + CO2 <=> 2 Pyruvate (R00226, EC 2.2.1.6). Catalysed by acetolactate synthase I/II/III large subunit: PSQ90_13920; acetolactate synthase I/III small subunit: ilvN (PSQ90_13925).
Step 2: (S)-2-Acetolactate <=> 3-Hydroxy-3-methyl-2-oxobutanoic acid (R05071, EC 1.1.1.86). Catalysed by ketol-acid reductoisomerase: ilvC (PSQ90_13960).
Step 3: 3-Hydroxy-3-methyl-2-oxobutanoic acid => (R)-2,3-Dihydroxy-3-methylbutanoate. (R)-2,3-Dihydroxy-3-methylbutanoate + NADP+ <=> 3-Hydroxy-3-methyl-2-oxobutanoic acid + NADPH + H+ (R04440, EC 1.1.1.86). Catalysed by ketol-acid reductoisomerase: ilvC.
  Alternative to steps 2-3: (S)-2-Acetolactate => (R)-2,3-Dihydroxy-3-methylbutanoate. (R)-2,3-Dihydroxy-3-methylbutanoate + NADP+ <=> (S)-2-Acetolactate + NADPH + H+ (R04439, EC 1.1.1.86). Catalysed by ketol-acid reductoisomerase: ilvC.
Step 4: (R)-2,3-Dihydroxy-3-methylbutanoate <=> 3-Methyl-2-oxobutanoic acid. (R)-2,3-Dihydroxy-3-methylbutanoate <=> 3-Methyl-2-oxobutanoic acid + H2O (R04441, EC 4.2.1.9). Catalysed by dihydroxy-acid dehydratase: ilvD (PSQ90_10275).
Step 5: 3-Methyl-2-oxobutanoic acid <=> L-Valine. L-Valine + 2-Oxoglutarate <=> 3-Methyl-2-oxobutanoic acid + L-Glutamate (R01214, EC 2.6.1.42). Catalysed by branched-chain amino acid aminotransferase: PSQ90_01780, PSQ90_12385.
Step 6: New starting compound: 2-Oxobutanoate <=> (S)-2-Aceto-2-hydroxybutanoate. Pyruvate + 2-Oxobutanoate <=> (S)-2-Aceto-2-hydroxybutanoate + CO2 (R08648, EC 2.2.1.6). Catalysed by acetolactate synthase I/II/III large subunit: PSQ90_13920; acetolactate synthase I/III small subunit: ilvN.
Step 7: (S)-2-Aceto-2-hydroxybutanoate <=> (R)-3-Hydroxy-3-methyl-2-oxopentanoate (R05069, EC 1.1.1.86). Catalysed by ketol-acid reductoisomerase: ilvC.
Step 8: (R)-3-Hydroxy-3-methyl-2-oxopentanoate => (R)-2,3-Dihydroxy-3-methylpentanoate. (R)-2,3-Dihydroxy-3-methylpentanoate + NADP+ <=> (R)-3-Hydroxy-3-methyl-2-oxopentanoate + NADPH + H+ (R05068, EC 1.1.1.86). Catalysed by ketol-acid reductoisomerase: ilvC.
Step 9: (R)-2,3-Dihydroxy-3-methylpentanoate <=> (S)-3-Methyl-2-oxopentanoic acid. (R)-2,3-Dihydroxy-3-methylpentanoate <=> (S)-3-Methyl-2-oxopentanoic acid + H2O (R05070, EC 4.2.1.9). Catalysed by dihydroxy-acid dehydratase: ilvD.
Step 10: (S)-3-Methyl-2-oxopentanoic acid <=> L-Isoleucine. L-Isoleucine + 2-Oxoglutarate <=> (S)-3-Methyl-2-oxopentanoic acid + L-Glutamate (R02199, EC 2.6.1.42). Catalysed by branched-chain amino acid aminotransferase: PSQ90_01780, PSQ90_12385.

## Reaction sequence 4
Step 1: 5-Phospho-alpha-D-ribose 1-diphosphate <=> 1-(5-Phospho-D-ribosyl)-ATP. 1-(5-Phospho-D-ribosyl)-ATP + Diphosphate <=> ATP + 5-Phospho-alpha-D-ribose 1-diphosphate (R01071, EC 2.4.2.17). Catalysed by ATP phosphoribosyltransferase: hisG (PSQ90_03950); ATP phosphoribosyltransferase regulatory subunit: PSQ90_03955.
Step 2: 1-(5-Phospho-D-ribosyl)-ATP <=> Phosphoribosyl-AMP. 1-(5-Phospho-D-ribosyl)-ATP + H2O <=> Phosphoribosyl-AMP + Diphosphate (R04035, EC 3.6.1.31). Catalysed by phosphoribosyl-ATP pyrophosphohydrolase: PSQ90_08075.
Step 3: Phosphoribosyl-AMP <=> 5-(5-Phospho-D-ribosylaminoformimino)-1-(5-phosphoribosyl)-imidazole-4-carboxamide. Phosphoribosyl-AMP + H2O <=> 5-(5-Phospho-D-ribosylaminoformimino)-1-(5-phosphoribosyl)-imidazole-4-carboxamide (R04037, EC 3.5.4.19). Catalysed by phosphoribosyl-AMP cyclohydrolase: hisI (PSQ90_14640).
Step 4: 5-(5-Phospho-D-ribosylaminoformimino)-1-(5-phosphoribosyl)-imidazole-4-carboxamide <=> N-(5'-Phospho-D-1'-ribulosylformimino)-5-amino-1-(5''-phospho-D-ribosyl)-4-imidazolecarboxamide (R04640, EC 5.3.1.16). Catalysed by phosphoribosylformimino-5-aminoimidazole carboxamide ribotide isomerase: hisA (PSQ90_08090).
Step 5: N-(5'-Phospho-D-1'-ribulosylformimino)-5-amino-1-(5''-phospho-D-ribosyl)-4-imidazolecarboxamide <=> D-erythro-1-(Imidazol-4-yl)glycerol 3-phosphate. N-(5'-Phospho-D-1'-ribulosylformimino)-5-amino-1-(5''-phospho-D-ribosyl)-4-imidazolecarboxamide + L-Glutamine <=> D-erythro-1-(Imidazol-4-yl)glycerol 3-phosphate + 1-(5'-Phosphoribosyl)-5-amino-4-imidazolecarboxamide + L-Glutamate (R04558, EC 4.3.2.10). Catalysed by imidazole glycerol-phosphate synthase subunit HisF: hisF (PSQ90_08080); imidazole glycerol-phosphate synthase subunit HisH: hisH (PSQ90_08095).
Step 6: D-erythro-1-(Imidazol-4-yl)glycerol 3-phosphate <=> 3-(Imidazol-4-yl)-2-oxopropyl phosphate. D-erythro-1-(Imidazol-4-yl)glycerol 3-phosphate <=> 3-(Imidazol-4-yl)-2-oxopropyl phosphate + H2O (R03457, EC 4.2.1.19). Catalysed by imidazoleglycerol-phosphate dehydratase: hisB (PSQ90_08105).
Step 7: 3-(Imidazol-4-yl)-2-oxopropyl phosphate <=> L-Histidinol phosphate. L-Histidinol phosphate + 2-Oxoglutarate <=> 3-(Imidazol-4-yl)-2-oxopropyl phosphate + L-Glutamate (R03243, EC 2.6.1.9). Catalysed by histidinol-phosphate aminotransferase: PSQ90_09750.
Step 8: L-Histidinol phosphate <=> L-Histidinol. L-Histidinol phosphate + H2O <=> L-Histidinol + Orthophosphate (R03013, EC 3.1.3.15). Catalysed by histidinol-phosphatase: hisN (PSQ90_11110).
Step 9: L-Histidinol <=> L-Histidinal. L-Histidinol + NAD+ <=> L-Histidinal + NADH + H+ (R03012, EC 1.1.1.23). Catalysed by histidinol dehydrogenase: hisD (PSQ90_04325).
Step 10: L-Histidinal <=> L-Histidine. L-Histidinal + H2O + NAD+ <=> L-Histidine + NADH + H+ (R01163, EC 1.1.1.23). Catalysed by histidinol dehydrogenase: hisD.

## Reaction sequence 5
Step 1: Phosphoenolpyruvate + D-Erythrose 4-phosphate <=> 2-Dehydro-3-deoxy-D-arabino-heptonate 7-phosphate. Phosphoenolpyruvate + D-Erythrose 4-phosphate + H2O <=> 2-Dehydro-3-deoxy-D-arabino-heptonate 7-phosphate + Orthophosphate (R01826, EC 2.5.1.54). Catalysed by 3-deoxy-7-phosphoheptulonate synthase: PSQ90_02480, PSQ90_12410.
Step 2: 2-Dehydro-3-deoxy-D-arabino-heptonate 7-phosphate <=> 3-Dehydroquinate. 2-Dehydro-3-deoxy-D-arabino-heptonate 7-phosphate <=> 3-Dehydroquinate + Orthophosphate (R03083, EC 4.2.3.4). Catalysed by 3-dehydroquinate synthase: aroB (PSQ90_10210).
Step 3: 3-Dehydroquinate <=> 3-Dehydroshikimate. 3-Dehydroquinate <=> 3-Dehydroshikimate + H2O (R03084, EC 4.2.1.10). Catalysed by 3-dehydroquinate dehydratase II: aroQ (PSQ90_15580).
Step 4: 3-Dehydroshikimate <=> Shikimate. Shikimate + NADP+ <=> 3-Dehydroshikimate + NADPH + H+ (R02413, EC 1.1.1.25). Catalysed by shikimate dehydrogenase: PSQ90_08155.
Step 5: Shikimate <=> Shikimate 3-phosphate. ATP + Shikimate <=> ADP + Shikimate 3-phosphate (R02412, EC 2.7.1.71). Catalysed by shikimate kinase: PSQ90_10205.
Step 6: Shikimate 3-phosphate <=> 5-O-(1-Carboxyvinyl)-3-phosphoshikimate. Phosphoenolpyruvate + Shikimate 3-phosphate <=> Orthophosphate + 5-O-(1-Carboxyvinyl)-3-phosphoshikimate (R03460, EC 2.5.1.19). Catalysed by 3-phosphoshikimate 1-carboxyvinyltransferase: PSQ90_06965, PSQ90_15685.
Step 7: 5-O-(1-Carboxyvinyl)-3-phosphoshikimate <=> Chorismate. 5-O-(1-Carboxyvinyl)-3-phosphoshikimate <=> Chorismate + Orthophosphate (R01714, EC 4.2.3.5). Catalysed by chorismate synthase: aroC (PSQ90_12625).

## Reaction sequence 6
Step 1: Oxaloacetate + Acetyl-CoA <=> Citrate. Citrate + CoA <=> Acetyl-CoA + H2O + Oxaloacetate (R00351, EC 2.3.3.1). Catalysed by citrate synthase: PSQ90_07190, gltA (PSQ90_16960).
Step 2: Citrate <=> Isocitrate. Citrate <=> cis-Aconitate + H2O (R01325, EC 4.2.1.3). Catalysed by aconitate hydratase: acnA (PSQ90_08680). Then: Isocitrate <=> cis-Aconitate + H2O (R01900, EC 4.2.1.3). Catalysed by aconitate hydratase: acnA. Alternatively: Citrate <=> Isocitrate (R01324, EC 4.2.1.3). Catalysed by aconitate hydratase: acnA.
Step 3: Isocitrate <=> 2-Oxoglutarate. Isocitrate + NADP+ <=> Oxalosuccinate + NADPH + H+ (R01899, EC 1.1.1.42). Catalysed by isocitrate dehydrogenase: PSQ90_14330. Then: Oxalosuccinate <=> 2-Oxoglutarate + CO2 (R00268, EC 1.1.1.42). Catalysed by isocitrate dehydrogenase: PSQ90_14330. Alternatively: Isocitrate + NADP+ <=> 2-Oxoglutarate + CO2 + NADPH + H+ (R00267, EC 1.1.1.42). Catalysed by isocitrate dehydrogenase: PSQ90_14330.

## Reaction sequence 7
Step 1: D-Fructose 6-phosphate <=> D-Glucosamine 6-phosphate. L-Glutamine + D-Fructose 6-phosphate <=> L-Glutamate + D-Glucosamine 6-phosphate (R00768, EC 2.6.1.16). Catalysed by glutamine---fructose-6-phosphate transaminase (isomerizing): PSQ90_10540, glmS (PSQ90_16035), PSQ90_16750.
Step 2: D-Glucosamine 6-phosphate <=> alpha-D-Glucosamine 1-phosphate. alpha-D-Glucosamine 1-phosphate <=> D-Glucosamine 6-phosphate (R02060, EC 5.4.2.10). Catalysed by phosphoglucosamine mutase: glmM (PSQ90_11565).
Step 3: alpha-D-Glucosamine 1-phosphate <=> N-Acetyl-alpha-D-glucosamine 1-phosphate. Acetyl-CoA + alpha-D-Glucosamine 1-phosphate <=> CoA + N-Acetyl-alpha-D-glucosamine 1-phosphate (R05332, EC 2.3.1.157). Catalysed by bifunctional UDP-N-acetylglucosamine pyrophosphorylase / glucosamine-1-phosphate N-acetyltransferase: glmU (PSQ90_16030).
Step 4: N-Acetyl-alpha-D-glucosamine 1-phosphate <=> UDP-N-acetyl-alpha-D-glucosamine. UTP + N-Acetyl-alpha-D-glucosamine 1-phosphate <=> Diphosphate + UDP-N-acetyl-alpha-D-glucosamine (R00416, EC 2.7.7.23). Catalysed by bifunctional UDP-N-acetylglucosamine pyrophosphorylase / glucosamine-1-phosphate N-acetyltransferase: glmU.
Step 5: UDP-N-acetyl-alpha-D-glucosamine <=> UDP-N-acetyl-3-(1-carboxyvinyl)-D-glucosamine. Phosphoenolpyruvate + UDP-N-acetyl-alpha-D-glucosamine <=> UDP-N-acetyl-3-(1-carboxyvinyl)-D-glucosamine + Orthophosphate (R00660, EC 2.5.1.7). Catalysed by UDP-N-acetylglucosamine 1-carboxyvinyltransferase: murA (PSQ90_04335).
Step 6: UDP-N-acetyl-3-(1-carboxyvinyl)-D-glucosamine <=> UDP-N-acetylmuramate. UDP-N-acetylmuramate + NAD+ <=> UDP-N-acetyl-3-(1-carboxyvinyl)-D-glucosamine + NADH + H+ (R03191, EC 1.3.1.98). Catalysed by UDP-N-acetylmuramate dehydrogenase: murB (PSQ90_13705). Alternatively: UDP-N-acetylmuramate + NADP+ <=> UDP-N-acetyl-3-(1-carboxyvinyl)-D-glucosamine + NADPH + H+ (R03192, EC 1.3.1.98). Catalysed by UDP-N-acetylmuramate dehydrogenase: murB.

## Reaction sequence 8
Step 1: Acetyl-CoA + Oxaloacetate <=> Citrate. Reaction R00351 (PSQ90_07190, gltA), as in step 1 of reaction sequence 6.
Step 2: Citrate <=> cis-Aconitate. Reaction R01325 (acnA), as in step 2 of reaction sequence 6.
Step 3: cis-Aconitate <=> Isocitrate. Reaction R01900 (acnA), as in step 2 of reaction sequence 6.
Step 4: Isocitrate <=> Glyoxylate. Isocitrate <=> Succinate + Glyoxylate (R00479, EC 4.1.3.1). Catalysed by isocitrate/methylisocitrate lyase: aceA (PSQ90_05985).
Step 5: Acetyl-CoA + Glyoxylate <=> (S)-Malate. (S)-Malate + CoA <=> Acetyl-CoA + H2O + Glyoxylate (R00472, EC 2.3.3.9). Catalysed by malate synthase: PSQ90_12165.
Step 6: (S)-Malate <=> Oxaloacetate. (S)-Malate + NAD+ <=> Oxaloacetate + NADH + H+ (R00342, EC 1.1.1.37). Catalysed by malate dehydrogenase: mdh (PSQ90_08900).

## Reaction sequence 9 (genes listed for only part of it)
Step 1: AMP <=> IMP. Reaction R00181. No gene is listed for this step.
Step 2: IMP <=> Inosine. IMP + H2O <=> Inosine + Orthophosphate (R01126, EC 3.1.3.5). Catalysed by 5'/3'-nucleotidase: surE (PSQ90_16180); 5'-nucleotidase / UDP-sugar diphosphatase: PSQ90_12045.
Step 3: From the substrate of step 1: AMP <=> Adenosine. AMP + H2O <=> Adenosine + Orthophosphate (R00183, EC 3.1.3.5). Catalysed by 5'/3'-nucleotidase: surE; 5'-nucleotidase / UDP-sugar diphosphatase: PSQ90_12045.
Step 4: Adenosine <=> Inosine. Adenosine + H2O <=> Inosine + Ammonia (R01560, EC 3.5.4.4). Catalysed by purine-nucleoside/S-methyl-5'-thioadenosine phosphorylase / adenosine deaminase: pgeF (PSQ90_12345).
Step 5: Inosine <=> Hypoxanthine. Inosine + Orthophosphate <=> Hypoxanthine + alpha-D-Ribose 1-phosphate (R01863, EC 2.4.2.1). Catalysed by purine-nucleoside phosphorylase: PSQ90_04860; purine-nucleoside phosphorylase: deoD (PSQ90_08775); purine-nucleoside/S-methyl-5'-thioadenosine phosphorylase / adenosine deaminase: pgeF.
Step 6: Hypoxanthine <=> Xanthine. Hypoxanthine + NAD+ + H2O <=> Xanthine + NADH + H+ (R01768, EC 1.17.1.4). Catalysed by xanthine dehydrogenase small subunit: xdhA (PSQ90_12120); xanthine dehydrogenase large subunit: xdhB (PSQ90_12125).
Step 7: Xanthine <=> Urate. Xanthine + NAD+ + H2O <=> Urate + NADH + H+ (R02103, EC 1.17.1.4). Catalysed by xanthine dehydrogenase small subunit: xdhA; xanthine dehydrogenase large subunit: xdhB.

## Reaction sequence 10
Step 1: IMP <=> Xanthosine 5'-phosphate. IMP + NAD+ + H2O <=> Xanthosine 5'-phosphate + NADH + H+ (R01130, EC 1.1.1.205). Catalysed by IMP dehydrogenase: guaB (PSQ90_01330).
Step 2: Xanthosine 5'-phosphate <=> GMP. ATP + Xanthosine 5'-phosphate + Ammonia <=> AMP + Diphosphate + GMP (R01230, EC 6.3.5.2). Catalysed by GMP synthase (glutamine-hydrolysing): guaA (PSQ90_01310). Alternatively: ATP + Xanthosine 5'-phosphate + L-Glutamine + H2O <=> AMP + Diphosphate + GMP + L-Glutamate (R01231, EC 6.3.5.2). Catalysed by GMP synthase (glutamine-hydrolysing): guaA.
Step 3: GMP <=> GDP. ATP + GMP <=> ADP + GDP (R00332, EC 2.7.4.8). Catalysed by guanylate kinase: gmk (PSQ90_15210).
Step 4: GDP <=> GTP. ATP + GDP <=> ADP + GTP (R00330, EC 2.7.4.6). Catalysed by nucleoside-diphosphate kinase: ndk (PSQ90_15270).

## Reaction sequence 11
Step 1: UMP <=> UDP. ATP + UMP <=> ADP + UDP (R00158, EC 2.7.4.22). Catalysed by uridylate kinase: pyrH (PSQ90_00030).
Step 2: UDP <=> UTP. ATP + UDP <=> ADP + UTP (R00156, EC 2.7.4.6). Catalysed by nucleoside-diphosphate kinase: ndk.
Step 3: UTP <=> CTP. ATP + UTP + Ammonia <=> ADP + Orthophosphate + CTP (R00571, EC 6.3.4.2). Catalysed by CTP synthase: PSQ90_16650. Alternatively: ATP + UTP + L-Glutamine + H2O <=> ADP + Orthophosphate + CTP + L-Glutamate (R00573, EC 6.3.4.2). Catalysed by CTP synthase: PSQ90_16650.
Step 4: CTP <=> CDP. ATP + CDP <=> ADP + CTP (R00570, EC 2.7.4.6). Catalysed by nucleoside-diphosphate kinase: ndk.

## Reaction sequence 12
Step 1: L-Aspartate <=> 4-Phospho-L-aspartate. ATP + L-Aspartate <=> ADP + 4-Phospho-L-aspartate (R00480, EC 2.7.2.4). Catalysed by aspartate kinase: PSQ90_06495, PSQ90_10290.
Step 2: 4-Phospho-L-aspartate <=> L-Aspartate 4-semialdehyde. L-Aspartate 4-semialdehyde + Orthophosphate + NADP+ <=> 4-Phospho-L-aspartate + NADPH + H+ (R02291, EC 1.2.1.11). Catalysed by aspartate-semialdehyde dehydrogenase: PSQ90_08820.
Step 3: L-Aspartate 4-semialdehyde <=> L-2,4-Diaminobutanoate. L-Glutamate + L-Aspartate 4-semialdehyde <=> 2-Oxoglutarate + L-2,4-Diaminobutanoate (R06977, EC 2.6.1.76). Catalysed by diaminobutyrate-2-oxoglutarate transaminase: ectB (PSQ90_06480); L-2,4-diaminobutyrate transaminase: PSQ90_06500.
Step 4: L-2,4-Diaminobutanoate <=> N(gamma)-Acetyldiaminobutyrate. L-2,4-Diaminobutanoate + Acetyl-CoA <=> N(gamma)-Acetyldiaminobutyrate + CoA (R06978, EC 2.3.1.178). Catalysed by L-2,4-diaminobutyric acid acetyltransferase: ectA (PSQ90_06475).
Step 5: N(gamma)-Acetyldiaminobutyrate <=> Ectoine. N(gamma)-Acetyldiaminobutyrate <=> H2O + Ectoine (R06979, EC 4.2.1.108). Catalysed by L-ectoine synthase: PSQ90_06485.

## Reaction sequence 13
Step 1: D-Glucuronate <=> D-Fructuronate (R01482, EC 5.3.1.12). Catalysed by glucuronate isomerase: uxaC (PSQ90_04150).
Step 2: D-Fructuronate <=> D-Mannonate. D-Mannonate + NAD+ <=> D-Fructuronate + NADH + H+ (R02454, EC 1.1.1.57). Catalysed by fructuronate reductase: PSQ90_04590.
Step 3: D-Mannonate <=> 2-Dehydro-3-deoxy-D-gluconate. D-Mannonate <=> 2-Dehydro-3-deoxy-D-gluconate + H2O (R05606, EC 4.2.1.8). Catalysed by mannonate dehydratase: PSQ90_01610, PSQ90_09165, uxuA (PSQ90_11885); mannonate dehydratase: PSQ90_09160.
Step 4: 2-Dehydro-3-deoxy-D-gluconate <=> 2-Dehydro-3-deoxy-6-phospho-D-gluconate. ATP + 2-Dehydro-3-deoxy-D-gluconate <=> ADP + 2-Dehydro-3-deoxy-6-phospho-D-gluconate (R01541, EC 2.7.1.45). Catalysed by 2-dehydro-3-deoxygluconokinase: PSQ90_04595.
Step 5: 2-Dehydro-3-deoxy-6-phospho-D-gluconate <=> Pyruvate + D-Glyceraldehyde 3-phosphate. 2-Dehydro-3-deoxy-6-phospho-D-gluconate <=> D-Glyceraldehyde 3-phosphate + Pyruvate (R05605, EC 4.1.2.14). Catalysed by 2-dehydro-3-deoxyphosphogluconate aldolase / (4S)-4-hydroxy-2-oxoglutarate aldolase: eda (PSQ90_11000).

## Reaction sequence 14
Step 1: L-Aspartate <=> Iminoaspartate. L-Aspartate + Oxygen <=> Iminoaspartate + Hydrogen peroxide (R00481, EC 1.4.3.16). Catalysed by L-aspartate oxidase: PSQ90_10980.
Step 2: Iminoaspartate <=> Quinolinate. Quinolinate + 2 H2O + Orthophosphate <=> Iminoaspartate + Glycerone phosphate (R04292, EC 2.5.1.72). Catalysed by quinolinate synthase: nadA (PSQ90_10995).
Step 3: Quinolinate <=> Nicotinate D-ribonucleotide. Nicotinate D-ribonucleotide + Diphosphate + CO2 <=> Quinolinate + 5-Phospho-alpha-D-ribose 1-diphosphate (R03348, EC 2.4.2.19). Catalysed by nicotinate-nucleotide pyrophosphorylase (carboxylating): nadC (PSQ90_02345).
Step 4: Nicotinate D-ribonucleotide <=> Deamino-NAD+. ATP + Nicotinate D-ribonucleotide <=> Diphosphate + Deamino-NAD+ (R03005, EC 2.7.7.18). Catalysed by nicotinate-nucleotide adenylyltransferase: PSQ90_10410.
Step 5: Deamino-NAD+ <=> NAD+. ATP + Deamino-NAD+ + Ammonia <=> AMP + Diphosphate + NAD+ (R00189, EC 6.3.1.5). Catalysed by NAD+ synthase: PSQ90_02460.

## Reaction sequence 15
Step 1: D-Galactonate <=> 2-Dehydro-3-deoxy-D-galactonate. D-Galactonate <=> 2-Dehydro-3-deoxy-D-galactonate + H2O (R03033, EC 4.2.1.6). Catalysed by galactonate dehydratase: PSQ90_13160, dgoD (PSQ90_14880).

The pathway described above: Metabolic pathways - Devosia rhodophyticola
KEGG pathway drp01100
Class: Pathway map
